Path2Models BMID000000140429: Lysine biosynthesis
Organism: Streptococcus pneumoniae (strain Hungary19A-6)
16 reactions and 22 genes.
The model assigns no subsystems; reactions are grouped by the KEGG pathway of their KEGG reaction, so a group may be only a fragment of its pathway. Arrows are two-way because the pipeline did not curate directions.

reaction | equation | compartment | EC | gene rule | PMID
MNXR861_i: ATP:L-aspartate 4-phosphotransferase | ATP + L-aspartate(1-) ⇌ 4-phosphonato-L-aspartic acid(2-) + ADP | intracellular | 2.7.2.4 | SPH_0521 or MetaCyc_GHY0_512_MONOMER | -
MNXR832_i: L-Aspartate-4-semialdehyde:NADP+ oxidoreductase (phosphorylating) | H(+) + 4-phosphonato-L-aspartic acid(2-) + NADPH ⇌ L-aspartate 4-semialdehyde + NADP(+) + phosphate | intracellular | 1.2.1.11 | SPH_1117 or MetaCyc_GHY0_1098_MONOMER | -
MNXR3044_i: L-Homoserine:NAD+ oxidoreductase | H(+) + NADH(2-) + L-aspartate 4-semialdehyde ⇌ L-homoserine zwitterion + NAD(+) | intracellular | 1.1.1.3 | SPH_1493 | -
MNXR3045_i: L-homoserine:NADP+ oxidoreductase | H(+) + L-aspartate 4-semialdehyde + NADPH ⇌ L-homoserine zwitterion + NADP(+) | intracellular | 1.1.1.3 | SPH_1493 or MetaCyc_GHY0_1465_MONOMER | -
MNXR1556_i: 2,3,4,5-Tetrahydrodipicolinate:NADP+ oxidoreductase | H(+) + NADPH + (S)-2,3-dihydrodipicolinate ⇌ (S)-2,3,4,5-tetrahydrodipicolinate(2-) + NADP(+) | intracellular | 1.3.1.26 | SPH_1671 | -
MNXR15595_i: 2,3,4,5-Tetrahydrodipicolinate:NAD+ oxidoreductase | H(+) + NADH(2-) + (S)-2,3-dihydrodipicolinate ⇌ (S)-2,3,4,5-tetrahydrodipicolinate(2-) + NAD(+) | intracellular | 1.3.1.26 | SPH_1671 | -
MNXR4761_i: N6-(L-1,3-Dicarboxypropyl)-L-lysine:NAD+ oxidoreductase (L-lysine-forming) | H2O + L-saccharopine + NAD(+) ⇌ H(+) + NADH(2-) + 2-oxoglutarate + L-lysinium(1+) | intracellular | 1.5.1.7 | SPH_1028 or MetaCyc_GHY0_1009_MONOMER | -
MNXR36038_i: R04467 | (S)-2-acetamido-6-oxopimelate(2-) + L-glutamate ⇌ N-acetyl-LL-2,6-diaminopimelate(1-) + 2-oxoglutarate | intracellular | 2.6.1.- | SPH_0135 | -
MNXR6536_i: N6-Acetyl-LL-2,6-diaminoheptanedioate amidohydrolase | acetate + (2S,6S)-2,6-diaminopimelic acid dizwitterion ⇌ N-acetyl-LL-2,6-diaminopimelate(1-) + H2O | intracellular | 3.5.1.47 | SPH_2284 | -
MNXR1430_i: meso-2,6-diaminoheptanedioate carboxy-lyase (L-lysine-forming) | H(+) + meso-2,6-diaminopimelic acid dizwitterion ⇌ CO(2) + L-lysinium(1+) | intracellular | 4.1.1.20 | SPH_2119 or MetaCyc_GHY0_2084_MONOMER | -
MNXR5036_i: Succinyl-CoA:2,3,4,5-tetrahydropyridine-2,6-dicarboxylate N-succinyltransferase | H2O + (S)-2,3,4,5-tetrahydrodipicolinate(2-) + succinyl-CoA(5-) ⇌ CoA + L-2-succinylamino-6-oxoheptanedioate(3-) | intracellular | 2.3.1.117 | SPH_2285 | -
MNXR15641_i: R04336 | H(+) + H2O + (S)-2,3,4,5-tetrahydrodipicolinate(2-) ⇌ (S)-2-amino-6-oxopimelate | intracellular | 3.5.99.- | - | -
MNXR61396_i: L-aspartate-4-semialdehyde hydro-lyase [adding pyruvate and cyclizing; (2S,4S)-4-hydroxy-2,3,4,5-tetrahydrodipicolinate-forming] | pyruvate + L-aspartate 4-semialdehyde ⇌ H(+) + H2O + (4S)-4-hydroxy-2,3,4,5-tetrahydro-(2S)-dipicolinate | intracellular | 4.3.3.-, 4.3.3.7 | SPH_1118 or MetaCyc_GHY0_1099_MONOMER | -
MNXR5251_i: UDP-N-acetylmuramoyl-L-alanyl-D-glutamyl-meso-2,6-diaminoheptanedioate:D-alanyl-D-alanine ligase(ADP-forming) | H(+) + UDP-N-acetylmuramoyl-L-alanyl-D-glutamyl-6-carboxy-L-lysyl-D-alanyl-D-alanine + ADP + phosphate ⇌ UDP-N-acetylmuramoyl-L-alanyl-D-gamma-glutamyl-meso-2,6-diaminoheptanedioate(4-) + ATP + D-alanyl-D-alanine | intracellular | 6.3.2.10, 6.3.2.15 | SPH_1778 or MetaCyc_GHY0_1747_MONOMER | -
MNXR5186_i: UDP-N-acetylmuramoyl-L-alanyl-D-glutamate:(L)-meso-2,6-diaminoheptanedioate gamma-ligase (ADP-forming) | H(+) + UDP-N-acetylmuramoyl-L-alanyl-D-gamma-glutamyl-meso-2,6-diaminoheptanedioate(4-) + ADP + phosphate ⇌ ATP + meso-2,6-diaminopimelic acid dizwitterion + UDP-N-acetylmuramoyl-L-alanyl-D-glutamate(4-) | intracellular | 6.3.2.13 | SPH_1701 or MetaCyc_GHY0_1612_MONOMER | -
MNXR4792_i: N-Succinyl-LL-2,6-diaminoheptanedioate amidohydrolase | succinate(2-) + (2S,6S)-2,6-diaminopimelic acid dizwitterion ⇌ N-(3-carboxylatopropionyl)-LL-2,6-diaminopimelate(2-) + H2O | intracellular | 3.5.1.18 | SPH_0262 or MetaCyc_GHY0_259_MONOMER | -